Cardiolipin Biosynthesis CL(i-13:0/i-14:0/17:0/a-25:0) (SMP0391179)

Organism: Homo sapiens
Category: Metabolite Pathway / Metabolic

Reactions among these elements
1. Dihydroxyacetone phosphate + NADH => Glycerol 3-phosphate + NAD; enzyme: Glycerol-3-phosphate dehydrogenase [NAD(+)], cytoplasmic (GPD1)
2. Isotridecanoyl-CoA + Glycerol 3-phosphate => Coenzyme A + LysoPA(i-13:0/0:0); enzyme: Glycerol-3-phosphate acyltransferase (GPAM)
3. LysoPA(i-13:0/0:0) + Isotetradecanoyl-CoA => PA(i-13:0/i-14:0) + Coenzyme A; enzyme: 1-Acyl-sn-glycerol-3-phosphate acyltransferase epsilon (AGPAT5)
4. Cytidine triphosphate + PA(i-13:0/i-14:0) => Pyrophosphate + CDP-DG(i-13:0/i-14:0); enzyme: Phosphatidate cytidylyltransferase 2 (CDS2)
5. CDP-DG(i-13:0/i-14:0) + Glycerol 3-phosphate => PGP(i-13:0/i-14:0) + Cytidine monophosphate; enzyme: CDP-diacylglycerol--glycerol-3-phosphate 3-phosphatidyltransferase, mitochondrial (PGS1)

Proteins
Glycerol-3-phosphate dehydrogenase [NAD(+)], cytoplasmic (GPD1, P21695); 1-Acyl-sn-glycerol-3-phosphate acyltransferase epsilon (AGPAT5, Q9NUQ2); Phosphatidate cytidylyltransferase 2 (CDS2, O95674); CDP-diacylglycerol--glycerol-3-phosphate 3-phosphatidyltransferase, mitochondrial (PGS1, Q32NB8); Phosphatidylglycerophosphatase and protein-tyrosine phosphatase 1 (PTPMT1, Q8WUK0); Cardiolipin synthase (CRLS1, Q9UJA2); Glycerol-3-phosphate acyltransferase

Genes in the diagram
GPAM

Metabolites
CDP-DG(i-13:0/i-14:0); Coenzyme A; Cytidine monophosphate; Cytidine triphosphate; Dihydroxyacetone phosphate; Glycerol 3-phosphate; Hydrogen Ion; Isotetradecanoyl-CoA; Isotridecanoyl-CoA; LysoPA(i-13:0/0:0); NAD; NADH; PA(i-13:0/i-14:0); PG(16:0/16:0); PGP(i-13:0/i-14:0); Phosphate; Pyrophosphate; Water

Summary
Cardiolipin (CL) is an important component of the inner mitochondrial membrane where it constitutes about 20% of the total lipid composition. It is essential for the optimal function of numerous enzymes that are involved in mitochondrial energy metabolism (Wikipedia). Cardiolipin biosynthesis occurs mainly in the mitochondria, but there also exists an alternative synthesis route for CDP-diacylglycerol that takes place in the endoplasmic reticulum. This second route may supplement this pathway. All membrane-localized enzymes are coloured dark green in the image. First, dihydroxyacetone phosphate (or glycerone phosphate) from glycolysis is used by the cytosolic enzyme glycerol-3-phosphate dehydrogenase [NAD(+)] to synthesize sn-glycerol 3-phosphate. Second, the mitochondrial outer membrane enzyme glycerol-3-phosphate acyltransferase esterifies an acyl-group to the sn-1 position of sn-glycerol 3-phosphate to form 1-acyl-sn-glycerol 3-phosphate (lysophosphatidic acid or LPA). Third, the enzyme 1-acyl-sn-glycerol-3-phosphate acyltransferase converts LPA into phosphatidic acid (PA or 1,2-diacyl-sn-glycerol 3-phosphate) by esterifying an acyl-group to the sn-2 position of the glycerol backbone. PA is then transferred to the inner mitochondrial membrane to continue cardiolipin synthesis. Fourth, magnesium-dependent phosphatidate cytidylyltransferase catalyzes the conversion of PA into CDP-diacylglycerol. Fifth, CDP-diacylglycerol--glycerol-3-phosphate 3-phosphatidyltransferase synthesizes phosphatidylglycerophosphate (PGP). Sixth, phosphatidylglycerophosphatase and protein-tyrosine phosphatase dephosphorylates PGP to form phosphatidylglycerol (PG). Last, cardiolipin synthase catalyzes the synthesis of cardiolipin by transferring a phosphatidyl group from a second CDP-diacylglycerol to PG. It requires a divalent metal cation cofactor.

References
PMID 16678169, PMID 21173190, PMID 22409430, PMID 16460752, PMID 24549054, PMID 7772607, PMID 14702039, PMID 17974005